A KEGG organism pathway
Organism: Shewanella sp. WE21 (Prokaryotes > Bacteria > other Gammaproteobacteria > Shewanella)
Genes are placed on KEGG's reference pathway by orthology. The organism may not use every step.

Reaction sequence 1
(1) Pyruvate + Thiamin diphosphate => 2-(alpha-Hydroxyethyl)thiamine diphosphate. Pyruvate + Thiamin diphosphate <=> 2-(alpha-Hydroxyethyl)thiamine diphosphate + CO2 (R00014, EC 1.2.4.1). Catalysed by pyruvate dehydrogenase E1 component: aceE (CKQ84_05360).
(2) 2-(alpha-Hydroxyethyl)thiamine diphosphate + Enzyme N6-(lipoyl)lysine <=> [Dihydrolipoyllysine-residue acetyltransferase] S-acetyldihydrolipoyllysine + Thiamin diphosphate (R03270, EC 1.2.4.1). Catalysed by pyruvate dehydrogenase E1 component: aceE.
(3) [Dihydrolipoyllysine-residue acetyltransferase] S-acetyldihydrolipoyllysine => Acetyl-CoA + Enzyme N6-(dihydrolipoyl)lysine. Acetyl-CoA + Enzyme N6-(dihydrolipoyl)lysine <=> CoA + [Dihydrolipoyllysine-residue acetyltransferase] S-acetyldihydrolipoyllysine (R02569, EC 2.3.1.12). Catalysed by pyruvate dehydrogenase E2 component (dihydrolipoyllysine-residue acetyltransferase): aceF (CKQ84_05355).
- Alternative to steps 1-3: Pyruvate => Acetyl-CoA. Pyruvate + CoA + NAD+ <=> Acetyl-CoA + CO2 + NADH + H+ (R00209, EC 1.2.1.104). Catalysed by pyruvate dehydrogenase E1 component: aceE; dihydrolipoyl dehydrogenase: lpdA (CKQ84_05350); pyruvate dehydrogenase E2 component (dihydrolipoyllysine-residue acetyltransferase): aceF.
(4) Enzyme N6-(dihydrolipoyl)lysine <=> Enzyme N6-(lipoyl)lysine. Enzyme N6-(dihydrolipoyl)lysine + NAD+ <=> Enzyme N6-(lipoyl)lysine + NADH + H+ (R07618, EC 1.8.1.4). Catalysed by dihydrolipoyl dehydrogenase: lpdA.

Reaction sequence 2
(1) Octanoyl-[acp] => [Lipoyl-carrier protein E2]-N6-octanoyl-L-lysine. Octanoyl-[acp] + Lipoyl-carrier protein E2 <=> [Lipoyl-carrier protein E2]-N6-octanoyl-L-lysine + Acyl-carrier protein (R12427, EC 2.3.1.181). Catalysed by lipoyl(octanoyl) transferase: CKQ84_13425.
(2) [Lipoyl-carrier protein E2]-N6-octanoyl-L-lysine => Enzyme N6-(dihydrolipoyl)lysine. [Lipoyl-carrier protein E2]-N6-octanoyl-L-lysine + [Fe-S] cluster scaffold protein carrying a [4Fe-4S]2+ cluster + 2 S-Adenosyl-L-methionine + 2 Reduced [2Fe-2S] ferredoxin + 8 H+ <=> Enzyme N6-(dihydrolipoyl)lysine + [Fe-S] cluster scaffold protein + 2 Hydrogen sulfide + 4 Fe2+ + 2 L-Methionine + 2 5'-Deoxyadenosine + 2 Oxidized [2Fe-2S] ferredoxin (R12423, EC 2.8.1.8). Catalysed by lipoyl synthase: lipA (CKQ84_13420).
(3) From the substrate of step 1: Octanoyl-[acp] => [Glycine cleavage system H]-N6-octanoyl-L-lysine. Octanoyl-[acp] + Glycine cleavage system H <=> [Glycine cleavage system H]-N6-octanoyl-L-lysine + Acyl-carrier protein (R12428, EC 2.3.1.181). Catalysed by lipoyl(octanoyl) transferase: CKQ84_13425.
(4) [Glycine cleavage system H]-N6-octanoyl-L-lysine => Dihydrolipoylprotein. [Glycine cleavage system H]-N6-octanoyl-L-lysine + [Fe-S] cluster scaffold protein carrying a [4Fe-4S]2+ cluster + 2 S-Adenosyl-L-methionine + 2 Reduced [2Fe-2S] ferredoxin + 8 H+ <=> Dihydrolipoylprotein + [Fe-S] cluster scaffold protein + 2 Hydrogen sulfide + 4 Fe2+ + 2 L-Methionine + 2 5'-Deoxyadenosine + 2 Oxidized [2Fe-2S] ferredoxin (R12424, EC 2.8.1.8). Catalysed by lipoyl synthase: lipA.

Reaction sequence 3
(1) Glycine + Lipoylprotein <=> [Protein]-S8-aminomethyldihydrolipoyllysine + CO2 (R03425, EC 1.4.4.2). Catalysed by glycine cleavage system P protein (glycine dehydrogenase): CKQ84_04060.
(2) [Protein]-S8-aminomethyldihydrolipoyllysine + Tetrahydrofolate <=> Dihydrolipoylprotein + 5,10-Methylenetetrahydrofolate + Ammonia (R04125, EC 2.1.2.10). Catalysed by glycine cleavage system T protein (aminomethyltransferase): gcvT (CKQ84_04070).
(3) Dihydrolipoylprotein <=> Lipoylprotein. Dihydrolipoylprotein + NAD+ <=> Lipoylprotein + NADH + H+ (R03815, EC 1.8.1.4). Catalysed by dihydrolipoyl dehydrogenase: lpdA.
(4) From the substrate of step 2: Glycine + Tetrahydrofolate => Ammonia + 5,10-Methylenetetrahydrofolate. Glycine + Tetrahydrofolate + NAD+ <=> 5,10-Methylenetetrahydrofolate + Ammonia + CO2 + NADH + H+ (R01221, EC 1.4.1.27). Catalysed by glycine cleavage system P protein (glycine dehydrogenase): CKQ84_04060; dihydrolipoyl dehydrogenase: lpdA; glycine cleavage system T protein (aminomethyltransferase): gcvT; glycine cleavage system H protein: gcvH (CKQ84_04065).

Further reactions
- Links Enzyme N6-(dihydrolipoyl)lysine + 2-Methylpropanoyl-CoA and [Dihydrolipoyllysine-residue (2-methylpropanoyl)transferase] S-(2-methylpropanoyl)dihydrolipoyllysine. 2-Methylpropanoyl-CoA + Enzyme N6-(dihydrolipoyl)lysine <=> CoA + [Dihydrolipoyllysine-residue (2-methylpropanoyl)transferase] S-(2-methylpropanoyl)dihydrolipoyllysine (R02662, EC 2.3.1.168). Catalysed by 2-oxoisovalerate dehydrogenase E2 component (dihydrolipoyl transacylase): CKQ84_19645.
- Links Enzyme N6-(dihydrolipoyl)lysine + (S)-2-Methylbutanoyl-CoA and [Dihydrolipoyllysine-residue (2-methylpropanoyl)transferase] S-(2-methylbutanoyl)dihydrolipoyllysine. (S)-2-Methylbutanoyl-CoA + Enzyme N6-(dihydrolipoyl)lysine <=> CoA + [Dihydrolipoyllysine-residue (2-methylpropanoyl)transferase] S-(2-methylbutanoyl)dihydrolipoyllysine (R03174, EC 2.3.1.168). Catalysed by 2-oxoisovalerate dehydrogenase E2 component (dihydrolipoyl transacylase): CKQ84_19645.
- Links Enzyme N6-(dihydrolipoyl)lysine + 3-Methylbutanoyl-CoA and [Dihydrolipoyllysine-residue (2-methylpropanoyl)transferase] S-(3-methylbutanoyl)dihydrolipoyllysine. 3-Methylbutanoyl-CoA + Enzyme N6-(dihydrolipoyl)lysine <=> CoA + [Dihydrolipoyllysine-residue (2-methylpropanoyl)transferase] S-(3-methylbutanoyl)dihydrolipoyllysine (R04097, EC 2.3.1.168). Catalysed by 2-oxoisovalerate dehydrogenase E2 component (dihydrolipoyl transacylase): CKQ84_19645.
- 2-Oxoglutarate + Thiamin diphosphate => 3-Carboxy-1-hydroxypropyl-ThPP. 2-Oxoglutarate + Thiamin diphosphate <=> 3-Carboxy-1-hydroxypropyl-ThPP + CO2 (R00621, EC 1.2.4.2). Catalysed by 2-oxoglutarate dehydrogenase E1 component: sucA (CKQ84_21430).
- 3-Carboxy-1-hydroxypropyl-ThPP + Enzyme N6-(lipoyl)lysine <=> [Dihydrolipoyllysine-residue succinyltransferase] S-succinyldihydrolipoyllysine + Thiamin diphosphate (R03316, EC 1.2.4.2). Catalysed by 2-oxoglutarate dehydrogenase E1 component: sucA.
- Links Thiamin diphosphate + 3-Methyl-2-oxobutanoic acid and 2-Methyl-1-hydroxypropyl-ThPP. 3-Methyl-2-oxobutanoic acid + Thiamin diphosphate <=> 2-Methyl-1-hydroxypropyl-ThPP + CO2 (R07599, EC 1.2.4.4). Catalysed by 2-oxoisovalerate dehydrogenase E1 component subunit alpha: CKQ84_19635; 2-oxoisovalerate dehydrogenase E1 component subunit beta: CKQ84_19640.
- Links 2-Methyl-1-hydroxypropyl-ThPP + Enzyme N6-(lipoyl)lysine and Thiamin diphosphate + [Dihydrolipoyllysine-residue (2-methylpropanoyl)transferase] S-(2-methylpropanoyl)dihydrolipoyllysine. 2-Methyl-1-hydroxypropyl-ThPP + Enzyme N6-(lipoyl)lysine <=> [Dihydrolipoyllysine-residue (2-methylpropanoyl)transferase] S-(2-methylpropanoyl)dihydrolipoyllysine + Thiamin diphosphate (R07600, EC 1.2.4.4). Catalysed by 2-oxoisovalerate dehydrogenase E1 component subunit alpha: CKQ84_19635; 2-oxoisovalerate dehydrogenase E1 component subunit beta: CKQ84_19640.
- Links Thiamin diphosphate + 4-Methyl-2-oxopentanoate and 3-Methyl-1-hydroxybutyl-ThPP. 4-Methyl-2-oxopentanoate + Thiamin diphosphate <=> 3-Methyl-1-hydroxybutyl-ThPP + CO2 (R07601, EC 1.2.4.4). Catalysed by 2-oxoisovalerate dehydrogenase E1 component subunit alpha: CKQ84_19635; 2-oxoisovalerate dehydrogenase E1 component subunit beta: CKQ84_19640.
- Links 3-Methyl-1-hydroxybutyl-ThPP + Enzyme N6-(lipoyl)lysine and Thiamin diphosphate + [Dihydrolipoyllysine-residue (2-methylpropanoyl)transferase] S-(3-methylbutanoyl)dihydrolipoyllysine. 3-Methyl-1-hydroxybutyl-ThPP + Enzyme N6-(lipoyl)lysine <=> [Dihydrolipoyllysine-residue (2-methylpropanoyl)transferase] S-(3-methylbutanoyl)dihydrolipoyllysine + Thiamin diphosphate (R07602, EC 1.2.4.4). Catalysed by 2-oxoisovalerate dehydrogenase E1 component subunit alpha: CKQ84_19635; 2-oxoisovalerate dehydrogenase E1 component subunit beta: CKQ84_19640.
- Links Thiamin diphosphate + (S)-3-Methyl-2-oxopentanoic acid and 2-Methyl-1-hydroxybutyl-ThPP. (S)-3-Methyl-2-oxopentanoic acid + Thiamin diphosphate <=> 2-Methyl-1-hydroxybutyl-ThPP + CO2 (R07603, EC 1.2.4.4). Catalysed by 2-oxoisovalerate dehydrogenase E1 component subunit alpha: CKQ84_19635; 2-oxoisovalerate dehydrogenase E1 component subunit beta: CKQ84_19640.
- Links 2-Methyl-1-hydroxybutyl-ThPP + Enzyme N6-(lipoyl)lysine and Thiamin diphosphate + [Dihydrolipoyllysine-residue (2-methylpropanoyl)transferase] S-(2-methylbutanoyl)dihydrolipoyllysine. 2-Methyl-1-hydroxybutyl-ThPP + Enzyme N6-(lipoyl)lysine <=> [Dihydrolipoyllysine-residue (2-methylpropanoyl)transferase] S-(2-methylbutanoyl)dihydrolipoyllysine + Thiamin diphosphate (R07604, EC 1.2.4.4). Catalysed by 2-oxoisovalerate dehydrogenase E1 component subunit alpha: CKQ84_19635; 2-oxoisovalerate dehydrogenase E1 component subunit beta: CKQ84_19640.
- [Dihydrolipoyllysine-residue succinyltransferase] S-glutaryldihydrolipoyllysine => Enzyme N6-(dihydrolipoyl)lysine + Glutaryl-CoA. Glutaryl-CoA + Enzyme N6-(dihydrolipoyl)lysine <=> CoA + [Dihydrolipoyllysine-residue succinyltransferase] S-glutaryldihydrolipoyllysine (R02571, EC 2.3.1.61). Catalysed by 2-oxoglutarate dehydrogenase E2 component (dihydrolipoamide succinyltransferase): CKQ84_21425.
- [Dihydrolipoyllysine-residue succinyltransferase] S-succinyldihydrolipoyllysine => Succinyl-CoA + Enzyme N6-(dihydrolipoyl)lysine. Succinyl-CoA + Enzyme N6-(dihydrolipoyl)lysine <=> CoA + [Dihydrolipoyllysine-residue succinyltransferase] S-succinyldihydrolipoyllysine (R02570, EC 2.3.1.61). Catalysed by 2-oxoglutarate dehydrogenase E2 component (dihydrolipoamide succinyltransferase): CKQ84_21425.

Compounds on the reference map, across all species
CO2; Ammonia; Pyruvate; Acetyl-CoA; 2-Oxoglutarate; Glycine; Thiamin diphosphate; Succinyl-CoA; Tetrahydrofolate; 3-Methyl-2-oxobutanoic acid; 5,10-Methylenetetrahydrofolate; 4-Methyl-2-oxopentanoate; 2-Oxoadipate; Glutaryl-CoA; 2-Methylpropanoyl-CoA; (S)-3-Methyl-2-oxopentanoic acid; [Protein]-S8-aminomethyldihydrolipoyllysine; Octanoyl-CoA; Lipoylprotein; Dihydrolipoate; 3-Methylbutanoyl-CoA; Dihydrolipoylprotein; 2-(alpha-Hydroxyethyl)thiamine diphosphate; 3-Carboxy-1-hydroxypropyl-ThPP; Octanoyl-[acp]; [Dihydrolipoyllysine-residue succinyltransferase] S-glutaryldihydrolipoyllysine; Octanoic acid; Enzyme N6-(lipoyl)lysine; Enzyme N6-(dihydrolipoyl)lysine; 3-Methyl-1-hydroxybutyl-ThPP; [Dihydrolipoyllysine-residue (2-methylpropanoyl)transferase] S-(3-methylbutanoyl)dihydrolipoyllysine; 2-Methyl-1-hydroxypropyl-ThPP; [Dihydrolipoyllysine-residue (2-methylpropanoyl)transferase] S-(2-methylpropanoyl)dihydrolipoyllysine; 2-Methyl-1-hydroxybutyl-ThPP; [Dihydrolipoyllysine-residue (2-methylpropanoyl)transferase] S-(2-methylbutanoyl)dihydrolipoyllysine; (S)-2-Methylbutanoyl-CoA; Lipoyl-AMP; (R)-Lipoate; [Dihydrolipoyllysine-residue succinyltransferase] S-succinyldihydrolipoyllysine; [Dihydrolipoyllysine-residue acetyltransferase] S-acetyldihydrolipoyllysine; [Glycine cleavage system H]-N6-octanoyl-L-lysine; [Lipoyl-carrier protein E2]-N6-octanoyl-L-lysine; Dihydrolipoyl-AMP; 4-Carboxy-1-hydroxybutyryl-ThPP

This pathway is Lipoic acid metabolism - Shewanella sp. WE21.
KEGG pathway shew00785
Class: Metabolism > Metabolism of cofactors and vitamins

Modules complete in this genome
- Glycine cleavage system (M00621)
- Pyruvate oxidation, pyruvate => acetyl-CoA (M00307)
- Lipoic acid biosynthesis, plants and bacteria, octanoyl-ACP => dihydrolipoyl-E2/H (M00881)

Related pathways
- Citrate cycle (TCA cycle); Fatty acid biosynthesis; Glycine, serine and threonine metabolism; Valine, leucine and isoleucine degradation; Lysine degradation; Pyruvate metabolism
